A KEGG organism pathway
Organism: Psychrobacter sp. P11G5 (Prokaryotes > Bacteria > other Gammaproteobacteria > Psychrobacter)
Derived from the reference map by orthology, which does not show that the pathway is active here.

Genes
* AK825_08525: transcription-repair coupling factor [K03723; EC 5.6.2.4]
* AK825_07385: excinuclease ABC subunit
* AK825_11245: excinuclease ABC subunit
* AK825_09685: excinuclease ABC subunit
* uvrC (AK825_13130): excinuclease ABC subunit [K03703]

Name of this pathway: Nucleotide excision repair - Psychrobacter sp. P11G5
KEGG pathway psyg03420
Class: Genetic Information Processing > Replication and repair
